AGORA2 Acinetobacter baumannii OIFC035: genome-scale metabolic model of Acinetobacter baumannii OIFC035 (version 2.01)
AGORA2 reconstructs the metabolism of human-associated microbes: drafts from KBase/ModelSEED refined with the DEMETER pipeline (Heinken et al. 2023, PMID 36658342).

The model has 1569 reactions, 1366 metabolites and 819 genes. Metabolites by compartment: cytosol 1076, extracellular space 145, periplasm 145.

Subsystems (reactions, genes):
- Transport, periplasmatic: 310, 0
- Glycerophospholipid metabolism: 182, 24
- Exchange/demand reaction: 159, 107
- Fatty acid synthesis: 131, 30
- Nucleotide interconversion: 56, 35
- Valine, leucine, and isoleucine metabolism: 36, 46
- Cell wall biosynthesis: 34, 19
- Lipopolysaccharide biosynthesis: 30, 11
- Arginine and proline metabolism: 26, 34
- Glycolysis/gluconeogenesis: 25, 34
- Folate metabolism: 24, 21
- Methionine and cysteine metabolism: 22, 24
- Glycine, serine, alanine, and threonine metabolism: 22, 27
- Citric acid cycle: 21, 23
- Ubiquinone and other terpenoid-quinone biosynthesis: 20, 7
- NAD metabolism: 19, 19
- Reactions with no subsystem: 19, 6
- Pyruvate metabolism: 18, 25
- Peptide metabolism: 18, 6
- Phenylalanine metabolism: 18, 25
- Histidine metabolism: 17, 19
- Pentose phosphate pathway: 16, 14
- Biotin metabolism: 15, 7
- Terpenoid backbone biosynthesis: 14, 8
- Glyoxylate and dicarboxylate metabolism: 14, 16
- Purine catabolism: 13, 13
- Vitamin B12 metabolism: 13, 9
- Thiamine metabolism: 13, 14
- Vitamin B2 metabolism: 13, 13
- Butanoate metabolism: 12, 26
- Purine synthesis: 12, 11
- Benzoate degradation: 11, 18
- Tryptophan metabolism: 11, 22
- CoA synthesis: 11, 8
- Lysine metabolism: 10, 15
- Vitamin B6 metabolism: 10, 8
- Glutamate metabolism: 10, 12
- Alanine and aspartate metabolism: 10, 20
- Tyrosine metabolism: 9, 15
- Aminosugar metabolism: 9, 10
- Pyrimidine synthesis: 9, 17
- Heme synthesis: 9, 8
- Propanoate metabolism: 8, 11
- Fatty acid oxidation: 8, 12
- Sulfur metabolism: 8, 11
- Pyrimidine catabolism: 8, 5
- Glutathione metabolism: 7, 11
- Urea cycle: 7, 9
- Drug metabolism: 6, 3
- Beta-alanine metabolism: 5, 9
- Ascorbate and aldarate metabolism: 5, 4
- Unassigned: 5, 4
- Pentose and glucuronate interconversions: 4, 10
- Naphthalene degradation: 4, 2
- Others: 4, 8
- Tetrahydrobiopterin metabolism: 3, 3
- Cholesterol metabolism: 3, 2
- Fructose and mannose metabolism: 3, 4
- Nucleotide salvage pathway: 3, 2
- Inositol phosphate metabolism: 3, 1
- Nitrogen metabolism: 3, 2
- ROS detoxification: 3, 8
- Polycyclic aromatic hydrocarbon degradation: 2, 1
- Nucleotide sugar metabolism: 2, 0
- Galactose metabolism: 2, 3
- tRNA Charging: 2, 2
- Starch and sucrose metabolism: 2, 2
- Carbon fixation pathways in prokaryotes: 1, 6
- Aminobenzoate degradation: 1, 1
- Phosphonate and phosphinate metabolism: 1, 1
- Miscellaneous: 1, 2
- Biosynthesis of siderophore group nonribosomal peptides: 1, 1
- Transport, extracellular: 1, 1
- Aminophosphonate metabolism: 1, 1
- Oxidative phosphorylation: 1, 1